One subsystem of lane121s003995_shovill (franciscozorrilla/soil_auxo), a genome-scale metabolic model of an organism or community that the file does not name: 4 reactions and 1 gene.
The model file names no subsystems; reactions are grouped by the subsystem or pathway that their identifiers have in BiGG, VMH, KEGG or MetaCyc, so a group may be only a fragment of its pathway.

- 5,6-dihydrouracil + H2O -> N-Carbamoyl-beta-alanine + H+ in the cytosol. Dihydropyrimidinase (5,6-dihydrouracil) (EC 3.5.2.2), encoded by contig00021_8.
- 5,6-Dihydrothymine + H2O -> 3-Ureidoisobutyrate + H+ in the cytosol. Dihydropyrimidinase (dihydrothymine) (EC 3.5.2.2), encoded by contig00021_8.
- 5,6-dihydrouracil + Nicotinamide adenine dinucleotide phosphate <-> H+ + Nicotinamide adenine dinucleotide phosphate - reduced + Uracil in the cytosol. Dihydrouracil dehydrogenase (NADP) (EC 1.3.1.2), no gene assigned.
- 5,6-Dihydrothymine + Nicotinamide adenine dinucleotide phosphate <-> H+ + Nicotinamide adenine dinucleotide phosphate - reduced + Thymine in the cytosol. Dihydrothymin dehydrogenase (NADP) (EC 1.3.1.2), no gene assigned.

Subsystem: Pyrimidine catabolism